Cardiolipin Biosynthesis CL(18:4(6Z,9Z,12Z,15Z)/16:1(9Z)/20:2(11Z,14Z)/18:4(6Z,9Z,12Z,15Z)) (SMP0297436)

Organism: Mus musculus
Category: Metabolite Pathway / Metabolic

Summary:
Cardiolipin (CL) is an important component of the inner mitochondrial membrane where it constitutes about 20% of the total lipid composition. It is essential for the optimal function of numerous enzymes that are involved in mitochondrial energy metabolism (Wikipedia). Cardiolipin biosynthesis occurs mainly in the mitochondria, but there also exists an alternative synthesis route for CDP-diacylglycerol that takes place in the endoplasmic reticulum. This second route may supplement this pathway. All membrane-localized enzymes are coloured dark green in the image. First, dihydroxyacetone phosphate (or glycerone phosphate) from glycolysis is used by the cytosolic enzyme glycerol-3-phosphate dehydrogenase [NAD(+)] to synthesize sn-glycerol 3-phosphate. Second, the mitochondrial outer membrane enzyme glycerol-3-phosphate acyltransferase esterifies an acyl-group to the sn-1 position of sn-glycerol 3-phosphate to form 1-acyl-sn-glycerol 3-phosphate (lysophosphatidic acid or LPA). Third, the enzyme 1-acyl-sn-glycerol-3-phosphate acyltransferase converts LPA into phosphatidic acid (PA or 1,2-diacyl-sn-glycerol 3-phosphate) by esterifying an acyl-group to the sn-2 position of the glycerol backbone. PA is then transferred to the inner mitochondrial membrane to continue cardiolipin synthesis. Fourth, magnesium-dependent phosphatidate cytidylyltransferase catalyzes the conversion of PA into CDP-diacylglycerol. Fifth, CDP-diacylglycerol--glycerol-3-phosphate 3-phosphatidyltransferase synthesizes phosphatidylglycerophosphate (PGP). Sixth, phosphatidylglycerophosphatase and protein-tyrosine phosphatase dephosphorylates PGP to form phosphatidylglycerol (PG). Last, cardiolipin synthase catalyzes the synthesis of cardiolipin by transferring a phosphatidyl group from a second CDP-diacylglycerol to PG. It requires a divalent metal cation cofactor.

Proteins:
Glycerol-3-phosphate dehydrogenase [NAD(+)], cytoplasmic (Gpd1, P13707); Glycerol-3-phosphate dehydrogenase [NAD(+)], cytoplasmic (Gpd1, Q5DTS5); 1-Acyl-sn-glycerol-3-phosphate acyltransferase epsilon (Agpat5, Q9D1E8); 1-acyl-sn-glycerol-3-phosphate acyltransferase epsilon (Agpat5, Q8CGN6); Phosphatidate cytidylyltransferase 2 (Cds2, Q99L43); Phosphatidate cytidylyltransferase 2 (Cds2, Q6NSU1); CDP-diacylglycerol--glycerol-3-phosphate 3-phosphatidyltransferase, mitochondrial (Pgs1, Q8BHF7); CDP-diacylglycerol--glycerol-3-phosphate 3-phosphatidyltransferase, mitochondrial (Pgs1, Q8R4R7); Phosphatidylglycerophosphatase and protein-tyrosine phosphatase 1 (Ptpmt1, Q66GT5); Phosphatidylglycerophosphatase and protein-tyrosine phosphatase 1 (Ptpmt1, Q9D622); Glycerol-3-phosphate acyltransferase; Cardiolipin synthase

Genes in the diagram:
Gpam, Crls1

Metabolites:
Coenzyme A; Cytidine monophosphate; Cytidine triphosphate; Dihydroxyacetone phosphate; Glycerol 3-phosphate; Hydrogen Ion; LysoPA(18:4(6Z,9Z,12Z,15Z)/0:0); NAD; NADH; PA(18:4(6Z,9Z,12Z,15Z)/16:1(9Z)); Palmitoleyl-CoA; PG(16:0/16:0); Phosphate; Pyrophosphate; Stearidonoyl-CoA; Water

Reactions among these elements:
1. Dihydroxyacetone phosphate + NADH => Glycerol 3-phosphate + NAD; enzyme: Glycerol-3-phosphate dehydrogenase [NAD(+)], cytoplasmic (Gpd1)
2. Stearidonoyl-CoA + Glycerol 3-phosphate => Coenzyme A + LysoPA(18:4(6Z,9Z,12Z,15Z)/0:0); enzyme: Glycerol-3-phosphate acyltransferase (Gpam)

References:
PMID 3027100, PMID 3755721, PMID 3015943, PMID 1721057, PMID 16682971, PMID 16141072